One subsystem of SRR9220050.asm1 (Gibbons-Lab/2021_microbiome_course_data), a genome-scale metabolic model of an organism or community that the file does not name: 8 reactions and 7 genes.
The model file names no subsystems; reactions are grouped by the subsystem or pathway that their identifiers have in BiGG, VMH, KEGG or MetaCyc, so a group may be only a fragment of its pathway.

reaction | equation | compartment | EC | gene rule | PMID
Benzyl alcohol dehydrogenase | Benzyl alcohol + Nicotinamide adenine dinucleotide <-> Benzaldehyde + H+ + Nicotinamide adenine dinucleotide - reduced | cytosol | 1.1.1.1, 1.1.1.21, 1.1.1.90 | k141_153_32 | -
Benzaldehyde dehydrogenase | Benzaldehyde + H2O + Nicotinamide adenine dinucleotide <-> Benzoate + 2 H+ + Nicotinamide adenine dinucleotide - reduced | cytosol | 1.2.1.28, 1.2.1.29 | k141_54_4 | -
Benzylsuccinate synthase | Fumarate + Toluene <-> Benzylsuccinate | cytosol | 4.1.99.11 | k141_133_15 and k141_133_16 | -
Benzylsuccinate CoA-transferase | Benzylsuccinate + Succinyl-CoA <-> Benzylsuccinyl-CoA + Succinate | cytosol | 2.8.3.15 | k141_151_5 | -
Benzylsuccinyl-CoA dehydrogenase | Benzylsuccinyl-CoA + Flavin adenine dinucleotide oxidized <-> Flavin adenine dinucleotide reduced + E-Phenylitaconyl-CoA | cytosol | - | - | -
Phenylitaconyl-CoA hydratase | H2O + E-Phenylitaconyl-CoA <-> (Hydroxymethylphenyl)succinyl-CoA | cytosol | 4.2.1.- | k141_304_75 | -
2-[hydroxy(phenyl)methyl]-succinyl-CoA dehydrogenase | (Hydroxymethylphenyl)succinyl-CoA + Nicotinamide adenine dinucleotide <-> H+ + Nicotinamide adenine dinucleotide - reduced + O-Succinylbenzoyl-CoA | cytosol | - | k141_54_120 | -
4-hydroxybenzaldehyde dehydrogenase | 4-Hydroxybenzaldehyde + H2O + Nicotinamide adenine dinucleotide <-> 4-Hydroxybenzoate + 2 H+ + Nicotinamide adenine dinucleotide - reduced | cytosol | 1.2.1.28, 1.2.1.64 | k141_54_4 | -

Subsystem: Aromatic Compound degradation